Transport in Lactobacillus acidophilus La-14
Subsystem of 1314884.3 (emmamglass/ProbioticsAndWomensHealth), a genome-scale metabolic model of Lactobacillus acidophilus La-14. It holds 42 reactions.
The model file names no subsystems; reactions are grouped by the subsystem or pathway that their identifiers have in BiGG, VMH, KEGG or MetaCyc, so a group may be only a fragment of its pathway.

1. TRANS-RXN0-240.cp
   BIOT [extracellular] ⇌ BIOT [cytosol]

2. L-tyrosine transport via diffusion (extracellular to periplasm)
   L-Tyrosine [extracellular] ⇌ L-Tyrosine [cytosol]

3. Cotransport of L-methionine and H+
   2 L-Methionine [extracellular] + 2 H+ [extracellular] ⇌ 2 L-Methionine [cytosol] + 2 H+ [cytosol]

4. deoxyuridine transport via diffusion (extracellular to periplasm)
   Deoxyuridine [extracellular] ⇌ Deoxyuridine [cytosol]

5. tryptophan uptake
   L-Tryptophan [extracellular] ⇌ L-Tryptophan [cytosol]

6. manganese transport in via permease (no H+)
   Mn2+ [extracellular] ⇌ Mn2+ [cytosol]

7. bicarbonate transport (Na/HCO3 cotransport)
   H2CO3 [extracellular] + Na+ [extracellular] ⇌ H2CO3 [cytosol] + Na+ [cytosol]

8. hco3 transport
   H+ [extracellular] + H2CO3 [extracellular] ⇌ H+ [cytosol] + H2CO3 [cytosol]

9. Thiamine transport via diffusion (extracellular to periplasm)
   Thiamin [extracellular] ⇌ Thiamin [cytosol]

10. Chloride/Proton Antiport
   2 Cl- [extracellular] + H+ [extracellular] ⇌ H+ [cytosol] + 2 Cl- [cytosol]

11. Riboflavin permease
   Riboflavin [extracellular] ⇌ Riboflavin [cytosol]

12. Xanthine ion-coupled transport, EC 2.A.40.-.-
   XAN [extracellular] + H+ [extracellular] ⇌ H+ [cytosol] + XAN [cytosol]

13. Folate Transport (Plasma Membrane)
   Folate [extracellular] ⇌ Folate [cytosol]

14. -
   L-Glutamate [extracellular] + L-Proline [extracellular] ⇌ L-Glutamate [cytosol] + L-Proline [cytosol]

15. Cotransport of L-phenylalanine and H+
   2 L-Phenylalanine [extracellular] + 2 H+ [extracellular] ⇌ 2 L-Phenylalanine [cytosol] + 2 H+ [cytosol]

16. Light_rxn_1
   2 NADPH [cytosol] + O2 [cytosol] + 14 H+ [cytosol] → 2 H2O [extracellular] + 2 NADP [cytosol] + 12 H+ [extracellular]

17. Nitrite reductase (Ubiquinol-8)
   Nitrite [extracellular] + 3 Ubiquinol-8 [extracellular] + H+ [extracellular] → 3 Ubiquinone-8 [cytosol] + 2 H2O [cytosol] + NH3 [cytosol]

18. Cotransport of L-histidine and H+
   2 H+ [extracellular] + 2 L-Histidine [extracellular] ⇌ 2 H+ [cytosol] + 2 L-Histidine [cytosol]

19. Monosaccharide-Transporting Atpase, EC 3.6.3.17
   Thyminose [extracellular] + H2O [extracellular] + ATP [cytosol] → ADP [cytosol] + Phosphate [cytosol] + H+ [cytosol] + Thyminose [cytosol]

20. Trans-Rxnavi-26433.Ce.Brachyexp.2-Deoxyribose_2-Deoxyribose
   Thyminose [extracellular] ⇌ Thyminose [cytosol]

21. Vitamin B6 Transport (Plasma Membrane)
   Pyridoxol [extracellular] ⇌ Pyridoxol [cytosol]

22. Trans-Rxnbwi-115362.Ce.Maizeexp.Val_Val
   L-Valine [extracellular] ⇌ L-Valine [cytosol]

23. Nicotinamide Transport
   Nicotinamide [extracellular] ⇌ Nicotinamide [cytosol]

24. Mg2+-Importing Atpase, EC 3.6.3.2, 7.2.2.m
   H2O [extracellular] + ATP [cytosol] + Mg [extracellular] → ADP [cytosol] + Phosphate [cytosol] + H+ [cytosol] + Mg [cytosol]

25. TRANS-RXN-227.cm
   Citrulline [extracellular] ⇌ Citrulline [cytosol]

26. Light_rxn_2
   3 Phosphate [extracellular] + 3 ADP [cytosol] + 14 H+ [extracellular] ⇌ 3 H2O [cytosol] + 3 ATP [cytosol] + 11 H+ [cytosol]

27. Cotransport of L-leucine and H+
   2 H+ [extracellular] + 2 L-Leucine [extracellular] ⇌ 2 H+ [cytosol] + 2 L-Leucine [cytosol]

28. Cotransport of L-cysteine and H+
   2 H+ [extracellular] + 2 L-Cysteine [extracellular] ⇌ 2 H+ [cytosol] + 2 L-Cysteine [cytosol]

29. calcium (Ca+2) transport via diffusion (extracellular to periplasm)
   Ca2+ [extracellular] ⇌ Ca2+ [cytosol]

30. cobalt (Co+2) transport via diffusion (extracellular to periplasm)
   Co2+ [extracellular] ⇌ Co2+ [cytosol]

31. Nitrite Transport In Via Proton Symport, Reversible
   Nitrite [extracellular] + H+ [extracellular] ⇌ H+ [cytosol] + Nitrite [cytosol]

32. deoxyadenosine transport via diffusion (extracellular to periplasm)
   Deoxyadenosine [extracellular] ⇌ Deoxyadenosine [cytosol]

33. Trithionate Reductase
   Trithionate [extracellular] + Ubiquinol-8 [extracellular] ⇌ Sulfite [cytosol] + H2S2O3 [cytosol] + Ubiquinone-8 [cytosol]

34. sodium independent glutamine/arginine exchange
   L-Arginine [extracellular] + L-Glutamine [extracellular] ⇌ L-Arginine [cytosol] + L-Glutamine [cytosol]

35. L-lysine transport via diffusion (extracellular to periplasm)
   L-Lysine [extracellular] ⇌ L-Lysine [cytosol]

36. Cotransport of L-serine and H+
   2 L-Serine [extracellular] + 2 H+ [extracellular] ⇌ 2 L-Serine [cytosol] + 2 H+ [cytosol]

37. Cotransport of L-glycine and H+
   2 Glycine [extracellular] + 2 H+ [extracellular] ⇌ 2 Glycine [cytosol] + 2 H+ [cytosol]

38. Cotransport of L-alanine and H+
   2 L-Alanine [extracellular] + 2 H+ [extracellular] ⇌ 2 L-Alanine [cytosol] + 2 H+ [cytosol]

39. L-threonine transport via diffusion (extracellular to periplasm)
   L-Threonine [extracellular] ⇌ L-Threonine [cytosol]

40. Trans-Rxnbwi-115637.Ce.Maizeexp.Ile_Ile
   H+ [extracellular] + L-Isoleucine [extracellular] ⇌ H+ [cytosol] + L-Isoleucine [cytosol]

41. L-asparagine transport via diffusion (extracellular to periplasm)
   L-Asparagine [extracellular] ⇌ L-Asparagine [cytosol]

42. Aspartate transport via proton symport (2 H) (periplasm)
   L-Aspartate [extracellular] + 2 H+ [extracellular] ⇌ L-Aspartate [cytosol] + 2 H+ [cytosol]